Carbon fixation pathways in prokaryotes - Salmonella enterica subsp. enterica serovar Cubana
KEGG pathway seec00720
Organism: Salmonella enterica subsp. enterica serovar Cubana (Prokaryotes > Bacteria > Enterobacteria > Salmonella)
Projected from a reference pathway through KEGG orthologs, so not all of it need apply to this organism.
Class: Metabolism > Energy metabolism

Phosphate acetyltransferase-acetate kinase pathway, acetyl-CoA => acetate (module M00579, complete in this genome)
1) Acetyl-CoA <=> Acetyl phosphate. Acetyl-CoA + Orthophosphate <=> CoA + Acetyl phosphate (R00230, EC 2.3.1.8). Catalysed by phosphate acetyltransferase: CFSAN002050_18615.
2) Acetyl phosphate <=> Acetate. ATP + Acetate <=> ADP + Acetyl phosphate (R00315, EC 2.7.2.1). Catalysed by acetate kinase: CFSAN002050_18610.

Reductive citrate cycle (Arnon-Buchanan cycle) (module M00173, partly present)
1) Acetyl-CoA => Pyruvate. 2 Reduced ferredoxin + Acetyl-CoA + CO2 + 2 H+ <=> 2 Oxidized ferredoxin + Pyruvate + CoA (R01196, EC 1.2.7.1). Catalysed by pyruvate-ferredoxin/flavodoxin oxidoreductase: CFSAN002050_14675. Alternatively: Pyruvate + CoA + Oxidized flavodoxin <=> Acetyl-CoA + CO2 + Reduced flavodoxin (R10866, EC 1.2.8.1). Catalysed by pyruvate-ferredoxin/flavodoxin oxidoreductase: CFSAN002050_14675.
2) Pyruvate => Phosphoenolpyruvate. ATP + Pyruvate + H2O <=> AMP + Phosphoenolpyruvate + Orthophosphate (R00199, EC 2.7.9.2). Catalysed by pyruvate, water dikinase: CFSAN002050_13135.
3) Phosphoenolpyruvate => Oxaloacetate. Orthophosphate + Oxaloacetate <=> H2O + Phosphoenolpyruvate + CO2 (R00345, EC 4.1.1.31). Catalysed by phosphoenolpyruvate carboxylase: CFSAN002050_03435.
4) Oxaloacetate => (S)-Malate. (S)-Malate + NAD+ <=> Oxaloacetate + NADH + H+ (R00342, EC 1.1.1.37). Catalysed by malate dehydrogenase: CFSAN002050_23765.
5) (S)-Malate <=> Fumarate. (S)-Malate <=> Fumarate + H2O (R01082, EC 4.2.1.2). Catalysed by fumarate hydratase D: CFSAN002050_13335; fumarate hydratase, class I: CFSAN002050_13735, CFSAN002050_04755; fumarate hydratase subunit alpha: CFSAN002050_10365; fumarate hydratase subunit beta: CFSAN002050_10360; fumarate hydratase, class II: fumC (CFSAN002050_13740).
6) Fumarate <=> Succinate. Quinone + Succinate <=> Hydroquinone + Fumarate (R02164, EC 1.3.5.1). Catalysed by succinate dehydrogenase flavoprotein subunit: sdhA (CFSAN002050_10220); succinate dehydrogenase iron-sulfur subunit: sdhB (CFSAN002050_10225); succinate dehydrogenase cytochrome b subunit: sdhC (CFSAN002050_10210); succinate dehydrogenase membrane anchor subunit: sdhD (CFSAN002050_10215); succinate dehydrogenase flavoprotein subunit: CFSAN002050_05125; succinate dehydrogenase iron-sulfur subunit: CFSAN002050_05120; succinate dehydrogenase subunit C: CFSAN002050_05115; succinate dehydrogenase subunit D: CFSAN002050_05110.
7) Succinate => Succinyl-CoA. ATP + Succinate + CoA <=> ADP + Orthophosphate + Succinyl-CoA (R00405, EC 6.2.1.5). Catalysed by succinyl-CoA synthetase alpha subunit: CFSAN002050_10245; succinyl-CoA synthetase beta subunit: sucC (CFSAN002050_10240).
8) Succinyl-CoA => 2-Oxoglutarate. Reaction R01197. No gene is listed for this step.
9) 2-Oxoglutarate => Isocitrate. Isocitrate + NADP+ <=> 2-Oxoglutarate + CO2 + NADPH + H+ (R00267, EC 1.1.1.42). Catalysed by isocitrate dehydrogenase: CFSAN002050_12580.
10) Isocitrate => cis-Aconitate. Isocitrate <=> cis-Aconitate + H2O (R01900, EC 4.2.1.3). Catalysed by aconitate hydratase: CFSAN002050_15020; aconitate hydratase 2 / 2-methylisocitrate dehydratase: CFSAN002050_07250.
11) cis-Aconitate => Citrate. Citrate <=> cis-Aconitate + H2O (R01325, EC 4.2.1.3). Catalysed by aconitate hydratase: CFSAN002050_15020; aconitate hydratase 2 / 2-methylisocitrate dehydratase: CFSAN002050_07250.
12) Citrate => (3S)-Citryl-CoA. Reaction R01322. No gene is listed for this step.
13) (3S)-Citryl-CoA => Oxaloacetate + Acetyl-CoA. Reaction R00354. No gene is listed for this step.

Further reactions
Acetyl-CoA => Malonyl-CoA. ATP + Acetyl-CoA + HCO3- <=> ADP + Orthophosphate + Malonyl-CoA (R00742, EC 6.4.1.2). Catalysed by acetyl-CoA carboxylase, biotin carboxylase subunit: CFSAN002050_23870; acetyl-CoA carboxylase carboxyl transferase subunit alpha: CFSAN002050_07700; acetyl-CoA carboxylase carboxyl transferase subunit beta: CFSAN002050_18765; acetyl-CoA carboxylase biotin carboxyl carrier protein: CFSAN002050_23865.
Acetoacetyl-CoA => Acetyl-CoA. 2 Acetyl-CoA <=> CoA + Acetoacetyl-CoA (R00238, EC 2.3.1.9). Catalysed by acetyl-CoA C-acetyltransferase: CFSAN002050_21450.
CO2 => Formate. CO2 + Hydrogen <=> Formate (R12754, EC 1.17.98.5). Catalysed by formate dehydrogenase (hydrogenase) / hydrogen-dependent carbon dioxide reductase: CFSAN002050_04670, CFSAN002050_04665.
10-Formyltetrahydrofolate => 5,10-Methenyltetrahydrofolate. 5,10-Methenyltetrahydrofolate + H2O <=> 10-Formyltetrahydrofolate + H+ (R01655, EC 3.5.4.9). Catalysed by methylenetetrahydrofolate dehydrogenase (NADP+) / methenyltetrahydrofolate cyclohydrolase: CFSAN002050_09320.
5,10-Methenyltetrahydrofolate => 5,10-Methylenetetrahydrofolate. 5,10-Methylenetetrahydrofolate + NADP+ <=> 5,10-Methenyltetrahydrofolate + NADPH (R01220, EC 1.5.1.5). Catalysed by methylenetetrahydrofolate dehydrogenase (NADP+) / methenyltetrahydrofolate cyclohydrolase: CFSAN002050_09320.
5,10-Methylenetetrahydrofolate => 5-Methyltetrahydrofolate. 5-Methyltetrahydrofolate + NAD+ <=> 5,10-Methylenetetrahydrofolate + NADH + H+ (R07168, EC 1.5.1.54). Catalysed by methylenetetrahydrofolate reductase (NADH): metF (CFSAN002050_03370).
Acetate => Acetyl-CoA. ATP + Acetate + CoA <=> AMP + Diphosphate + Acetyl-CoA (R00235, EC 6.2.1.1). Catalysed by acetyl-CoA synthetase: CFSAN002050_04615.

Modules complete in this genome
Phosphate acetyltransferase-acetate kinase pathway, acetyl-CoA => acetate (M00579)
